One subsystem of Path2Models BMID000000142697, a genome-scale metabolic model of Xanthomonas oryzae pv. oryzicola BLS256: 26 reactions and 18 genes.
The model assigns no subsystems; reactions are grouped by the KEGG pathway of their KEGG reaction, so a group may be only a fragment of its pathway. Arrows are two-way because the pipeline did not curate directions.

- (6R)-5,10-methylenetetrahydrofolate + dUMP <-> dTMP + dihydrofolate(2-) in the intracellular. 5,10-Methylenetetrahydrofolate:dUMP C-methyltransferase (EC 2.1.1.45), encoded by XOC_0909.
- H(+) + NADH(2-) + dihydrofolate(2-) <-> (6S)-5,6,7,8-tetrahydrofolate + NAD(+) in the intracellular. 5,6,7,8-tetrahydrofolate:NAD+ oxidoreductase (EC 1.5.1.3), encoded by XOC_0911.
- H(+) + NADH(2-) + folate <-> dihydrofolate(2-) + NAD(+) in the intracellular. dihydrofolate:NAD+ oxidoreductase (EC 1.5.1.3), encoded by XOC_0911.
- H(+) + dihydrofolate(2-) + NADPH <-> NADP(+) + (6S)-5,6,7,8-tetrahydrofolate in the intracellular. 5,6,7,8-tetrahydrofolate:NADP+ oxidoreductase (EC 1.5.1.3), encoded by XOC_0911.
- H(+) + NADPH + folate <-> dihydrofolate(2-) + NADP(+) in the intracellular. dihydrofolate:NADP+ oxidoreductase (EC 1.5.1.3), encoded by XOC_0911.
- H(+) + (6R)-5,10-methylenetetrahydrofolate + NADPH <-> 5-methyltetrahydrofolate(2-) + NADP(+) in the intracellular. 5-methyltetrahydrofolate:NADP+ oxidoreductase (EC 1.5.1.20, 1.7.99.5), encoded by XOC_0857 or XOC_4356.
- L-methionine zwitterion + (6S)-5,6,7,8-tetrahydrofolate <-> homocysteine zwitterion + 5-methyltetrahydrofolate(2-) in the intracellular. 5-Methyltetrahydrofolate:L-homocysteine S-methyltransferase (EC 2.1.1.13, 2.1.1.14), encoded by XOC_1782 or XOC_1784 or XOC_3103 or XOC_4351.
- H(+) + NADH(2-) + (6R)-5,10-methylenetetrahydrofolate <-> 5-methyltetrahydrofolate(2-) + NAD(+) in the intracellular. 5-methyltetrahydrofolate:NAD+ oxidoreductase (EC 1.5.1.20), encoded by XOC_0857 or XOC_4356.
- 2 H(+) + 2 reduced ferredoxin + (6R)-5,10-methylenetetrahydrofolate <-> 2 oxidized ferredoxin + 5-methyltetrahydrofolate(2-) in the intracellular. 5-methyltetrahydrofolate:ferredoxin oxidoreductase (EC 1.5.7.1), encoded by XOC_0857 or XOC_4356.
- 2 H(+) + 2 NADH(2-) + folate <-> (6S)-5,6,7,8-tetrahydrofolate + 2 NAD(+) in the intracellular. 5,6,7,8-tetrahydrofolate:NAD+ oxidoreductase (EC 1.5.1.3), encoded by XOC_0911.
- (6R)-5,10-methylenetetrahydrofolate + NAD(+) <-> NADH(2-) + (6R)-5,10-methenyltetrahydrofolate in the intracellular. 5,10-methylenetetrahydrofolate:NAD+ oxidoreductase (EC 1.5.1.15, 1.5.1.5), encoded by XOC_2681.
- H2O + N(1)-(5-phospho-D-ribosyl)glycinamide(1-) + (6R)-5,10-methenyltetrahydrofolate <-> 2 H(+) + N(2)-formyl-N(1)-(5-phospho-D-ribosyl)glycinamide(2-) + (6S)-5,6,7,8-tetrahydrofolate in the intracellular. R04326 (EC 2.1.2.2), encoded by XOC_1303 or XOC_1451.
- H(+) + N(2)-formyl-N(1)-(5-phospho-D-ribosyl)glycinamide(2-) + (6S)-5,6,7,8-tetrahydrofolate <-> 10-formyltetrahydrofolate(2-) + N(1)-(5-phospho-D-ribosyl)glycinamide(1-) in the intracellular. 10-Formyltetrahydrofolate:5'-phosphoribosylglycinamide formyltransferase (EC 2.1.2.2), encoded by XOC_1303 or XOC_1451 or XOC_4172.
- 10-formyltetrahydrofolate(2-) + 5-amino-1-(5-phospho-D-ribosyl)imidazole-4-carboxamide(2-) <-> 5-formamido-1-(5-phospho-D-ribosyl)imidazole-4-carboxamide(2-) + (6S)-5,6,7,8-tetrahydrofolate in the intracellular. 10-Formyltetrahydrofolate:5'-phosphoribosyl-5-amino-4-imidazolecarboxamide formyltransferase (EC 2.1.2.3), encoded by XOC_4172 or XOC_1303 or XOC_1451.
- (6R)-5,10-methylenetetrahydrofolate + H2O + glycine <-> L-serine + (6S)-5,6,7,8-tetrahydrofolate in the intracellular. 5,10-Methylenetetrahydrofolate:glycine hydroxymethyltransferase (EC 2.1.2.1), encoded by XOC_0806 or XOC_3246.
- NH4(+) + dihydrolipoylprotein + (6R)-5,10-methylenetetrahydrofolate <-> (6S)-5,6,7,8-tetrahydrofolate + S(8)-aminomethyldihydrolipoylprotein in the intracellular. S-aminomethyldihydrolipoylprotein:(6S)-tetrahydrofolate aminomethyltransferase (ammonia-forming) (EC 2.1.2.10), encoded by XOC_3246 or XOC_0806.
- H2O + 10-formyltetrahydrofolate(2-) <-> H(+) + formate + (6S)-5,6,7,8-tetrahydrofolate in the intracellular. 10-Formyltetrahydrofolate amidohydrolase (EC 3.5.1.10), encoded by XOC_4360.
- ATP + formate + (6S)-5,6,7,8-tetrahydrofolate <-> 10-formyltetrahydrofolate(2-) + ADP + phosphate in the intracellular. Formate:tetrahydrofolate ligase (ADP-forming) (EC 3.5.4.9, 6.3.4.3), encoded by XOC_1303 or XOC_1451 or XOC_4172.
- H2O + (6R)-5,10-methenyltetrahydrofolate <-> H(+) + 10-formyltetrahydrofolate(2-) in the intracellular. 5,10-Methenyltetrahydrofolate 5-hydrolase (decyclizing) (EC 3.5.4.9, 6.3.4.3), encoded by XOC_2681.
- (6S)-5,6,7,8-tetrahydrofolate + N-formylmethionyl-tRNA(fMet) <-> 10-formyltetrahydrofolate(2-) + Met-tRNA(Met) in the intracellular. 10-Formyltetrahydrofolate:L-methionyl-tRNA N-formyltransferase (EC 2.1.2.9), encoded by XOC_4133.
- 2 H(+) + 2 NADPH + folate <-> 2 NADP(+) + (6S)-5,6,7,8-tetrahydrofolate in the intracellular. 5,6,7,8-tetrahydrofolate:NADP+ oxidoreductase (EC 1.5.1.3), encoded by XOC_0911.
- (6R)-5,10-methylenetetrahydrofolate + NADP(+) <-> (6R)-5,10-methenyltetrahydrofolate + NADPH in the intracellular. 5,10-methylenetetrahydrofolate:NADP+ oxidoreductase (EC 1.5.1.5), encoded by XOC_2681.
- H(+) + ATP + 5-Formyltetrahydrofolate <-> H(+) + (6R)-5,10-methenyltetrahydrofolate + ADP + phosphate in the intracellular. 5-Formyltetrahydrofolate cyclo-ligase (ADP-forming) (EC 6.3.3.2), encoded by XOC_3666.
- H2O + (6R)-5,10-methenyltetrahydrofolate <-> H(+) + 5-Formyltetrahydrofolate in the intracellular. S-Aminomethyldihydrolipoylprotein:(6S)-tetrahydrofolate aminomethyltransferase (ammonia-forming) (EC 2.1.2.10), encoded by XOC_3246.
- L-glutamate + 5-formimidoyltetrahydrofolate(2-) <-> N-formimidoyl-L-glutamate(1-) + (6S)-5,6,7,8-tetrahydrofolate in the intracellular. 5-Formiminotetrahydrofolate:L-glutamate N-formiminotransferase (EC 2.1.2.5, 4.3.1.4), encoded by XOC_2888.
- D-alanine zwitterion + (6R)-5,10-methylenetetrahydrofolate + H2O <-> 2-methylserine zwitterion + (6S)-5,6,7,8-tetrahydrofolate in the intracellular. 5,10-Methylenetetrahydrofolate:D-alanine 2-hydroxymethyltransferase (EC 2.1.2.7), encoded by XOC_0806 or XOC_3246.

Subsystem: One carbon pool by folate